A KEGG organism pathway
Organism: Flavobacterium sp. CFS9 (Prokaryotes > Bacteria > Bacteroidota > Flavobacterium)
Projected from a reference pathway through KEGG orthologs, so not all of it need apply to this organism.
Only part of this genome's gene assignments is listed here.

Reactions
- UDP-N-acetyl-alpha-D-glucosamine => UDP-3-O-(3-hydroxytetradecanoyl)-N-acetylglucosamine. (3R)-3-Hydroxytetradecanoyl-[acyl-carrier protein] + UDP-N-acetyl-alpha-D-glucosamine <=> Acyl-carrier protein + UDP-3-O-(3-hydroxytetradecanoyl)-N-acetylglucosamine (R04567, EC 2.3.1.129). Catalysed by UDP-N-acetylglucosamine acyltransferase: lpxA_1 (CFS9_36280), lpxA_2 (CFS9_43050).
- UDP-2,3-bis(3-hydroxytetradecanoyl)glucosamine + Lipid X => Lipid A disaccharide. UDP-2,3-bis(3-hydroxytetradecanoyl)glucosamine + Lipid X <=> UDP + Lipid A disaccharide (R04606, EC 2.4.1.182). Catalysed by lipid-A-disaccharide synthase: lpxB (CFS9_19750).
- Lipid A disaccharide => 2,3,2'3'-Tetrakis(3-hydroxytetradecanoyl)-D-glucosaminyl-1,6-beta-D-glucosamine 1,4'-bisphosphate. ATP + Lipid A disaccharide <=> ADP + 2,3,2'3'-Tetrakis(3-hydroxytetradecanoyl)-D-glucosaminyl-1,6-beta-D-glucosamine 1,4'-bisphosphate (R04657, EC 2.7.1.130). Catalysed by tetraacyldisaccharide 4'-kinase: lpxK (CFS9_08390).
- 1-Dephospho-KDO2-lipid A => 1-PEtN-KDO2-lipid A. Phosphatidylethanolamine + 1-Dephospho-KDO2-lipid A <=> Diacylglycerol + 1-PEtN-KDO2-lipid A (R12202, EC 2.7.8.43). Catalysed by lipid A ethanolaminephosphotransferase: eptA_1 (CFS9_37440), eptA_2 (CFS9_42600).
- KDO2-lipid A => KDO2-lipid A 1-(2-aminoethyl diphosphate). Phosphatidylethanolamine + KDO2-lipid A <=> Diacylglycerol + KDO2-lipid A 1-(2-aminoethyl diphosphate) (R11555, EC 2.7.8.43). Catalysed by lipid A ethanolaminephosphotransferase: eptA_1, eptA_2.
- KDO2-lipid A 1-(2-aminoethyl diphosphate) => KDO2-lipid A 1,4'-bis(2-aminoethyl diphosphate). Phosphatidylethanolamine + KDO2-lipid A 1-(2-aminoethyl diphosphate) <=> Diacylglycerol + KDO2-lipid A 1,4'-bis(2-aminoethyl diphosphate) (R11557, EC 2.7.8.43). Catalysed by lipid A ethanolaminephosphotransferase: eptA_1, eptA_2.

This pathway is Lipopolysaccharide biosynthesis - Flavobacterium sp. CFS9.
KEGG pathway flq00540
Class: Metabolism > Glycan biosynthesis and metabolism
